# Nucleotide excision repair - Chlamydia trachomatis L2b/8200/07
KEGG pathway ctlq03420
Organism: Chlamydia trachomatis L2b/8200/07 (Prokaryotes > Bacteria > Chlamydiota > Chlamydia)
Projected from a reference pathway through KEGG orthologs, so not all of it need apply to this organism.
Class: Genetic Information Processing > Replication and repair

[Genes]
  L2B8200_00792: transcription-repair coupling factor [K03723; EC 5.6.2.4]
  L2B8200_00343: excinuclease ABC subunit A [K03701]
  L2B8200_00613: excinuclease ABC subunit B [K03702]
  L2B8200_00839: excinuclease ABC subunit C [K03703]
  L2B8200_00638: DNA-dependent helicase II [K03657; EC 5.6.2.4]
  L2B8200_00150: NAD-dependent DNA ligase LigA [K01972; EC 6.5.1.2]
